One subsystem of MIT1002_2OrMore_SEED_model (C-CoMP-STC/GEM-mit1002), a genome-scale metabolic model of Alteromonas macleodii: 34 reactions and 12 genes.
The model file names no subsystems; reactions are grouped by the subsystem or pathway that their identifiers have in BiGG, VMH, KEGG or MetaCyc, so a group may be only a fragment of its pathway.

1. (3R)-3-Hydroxybutanoyl-[acyl-carrier-protein] hydro-lyase, EC 2.3.1.85, 2.3.1.86, 4.2.1.58
   (R)-3-Hydroxyoctanoyl-[acyl-carrier protein] <-> H2O + (2E)-Octenoyl-[acp]  (cytosol_0)
   Genes: MIT1002_02041 or MIT1002_01014

2. Octanoyl acyl carrier protein malonyl CoA C acyltransferasedecarboxylating oxoacyl and enoyl reducing, EC 1.3.1.9, 2.3.1.86
   NADH + H+ + (2E)-Octenoyl-[acp] -> NAD + Octanoyl-ACP  (cytosol_0)
   Genes: MIT1002_03489

3. Octanoyl acyl carrier protein malonyl acyl carrier protein C acyltransferase decarboxylating, EC 2.3.1.179, 2.3.1.180, 2.3.1.41
   Octanoyl-ACP + Malonyl-acyl-carrierprotein- -> CO2 + 3-oxodecanoyl-acp + ACP  (cytosol_0)
   Genes: MIT1002_02538 or MIT1002_01735 or MIT1002_01731

4. (3R)-3-Hydroxydecanoyl-[acyl-carrier-protein]:NADP+ oxidoreductase, EC 1.1.1.100, 2.3.1.85, 2.3.1.86
   NADP + (R)-3-Hydroxydecanoyl-[acyl-carrier protein] <-> NADPH + H+ + 3-oxodecanoyl-acp  (cytosol_0)
   Genes: MIT1002_01733

5. Malonyl CoA acyl carrier protein S malonyltransferase, EC 2.3.1.39, 2.3.1.85, 2.3.1.86
   H+ + Malonyl-CoA + ACP <-> CoA + Malonyl-acyl-carrierprotein-  (cytosol_0)
   Genes: MIT1002_01732

6. butyryl acyl carrier protein malonyl acyl carrier protein C acyltransferase decarboxylating, EC 2.3.1.179, 2.3.1.180, 2.3.1.41
   Butyryl-ACP + Malonyl-acyl-carrierprotein- -> CO2 + 3-Oxohexanoyl-[acp] + ACP  (cytosol_0)
   Genes: MIT1002_01731 or MIT1002_02538 or MIT1002_01735

7. (3R)-3-Hydroxyhexanoyl-[acyl-carrier-protein]:NADP+ oxidoreductase, EC 1.1.1.100, 2.3.1.85, 2.3.1.86
   NADP + D-3-Hydroxyhexanoyl-[acp] <-> NADPH + 3-Oxohexanoyl-[acp]  (cytosol_0)
   Genes: MIT1002_01733

8. acetyl-CoA:[acyl-carrier-protein] S-acetyltransferase, EC 2.3.1.179, 2.3.1.180, 2.3.1.38
   Acetyl-CoA + ACP <-> CoA + Acetyl-ACP  (cytosol_0)
   Genes: MIT1002_01731 or MIT1002_01735

9. Acyl acyl carrier protein malonyl acyl carrier protein C acyltransferase decarboxylating, EC 2.3.1.179, 2.3.1.180, 2.3.1.41
   Malonyl-acyl-carrierprotein- + Acetyl-ACP -> CO2 + Acetoacetyl-ACP + ACP  (cytosol_0)
   Genes: MIT1002_01735 or MIT1002_02538 or MIT1002_01731

10. (3R)-3-Hydroxybutanoyl-[acyl-carrier protein]:NADP+ oxidoreductase, EC 1.1.1.100, 2.3.1.85, 2.3.1.86
   NADP + (R)-3-Hydroxybutanoyl-[acyl-carrier protein] <-> NADPH + Acetoacetyl-ACP  (cytosol_0)
   Genes: MIT1002_01733

11. hexanoyl acyl carrier protein malonyl acyl carrier protein C acyltransferase decarboxylating, EC 2.3.1.179, 2.3.1.180, 2.3.1.41
   H+ + Hexanoyl-ACP + Malonyl-acyl-carrierprotein- -> CO2 + 3-oxooctanoyl-acp + ACP  (cytosol_0)
   Genes: MIT1002_01735 or MIT1002_02538 or MIT1002_01731

12. (3R)-3-Hydroxyoctanoyl-[acyl-carrier-protein]:NADP+ oxidoreductase, EC 1.1.1.100, 2.3.1.85, 2.3.1.86
   NADP + (R)-3-Hydroxyoctanoyl-[acyl-carrier protein] <-> NADPH + H+ + 3-oxooctanoyl-acp  (cytosol_0)
   Genes: MIT1002_01733

13. FabH, EC 2.3.1.180
   Acetyl-CoA + Malonyl-acyl-carrierprotein- -> CoA + CO2 + Acetoacetyl-ACP  (cytosol_0)
   Genes: MIT1002_01731

14. Decanoyl acyl carrier protein malonyl acyl carrier protein C acyltransferase decarboxylating, EC 2.3.1.179, 2.3.1.180, 2.3.1.41
   Decanoyl-ACP + Malonyl-acyl-carrierprotein- -> CO2 + 3-oxododecanoyl-acp + ACP  (cytosol_0)
   Genes: MIT1002_02538 or MIT1002_01735 or MIT1002_01731

15. (3R)-3-Hydroxydodecanoyl-[acyl-carrier-protein]:NADP+ oxidoreductase, EC 1.1.1.100, 2.3.1.85, 2.3.1.86
   NADP + D-3-Hydroxydodecanoyl-[acp] <-> NADPH + 3-oxododecanoyl-acp  (cytosol_0)
   Genes: MIT1002_01733

16. dodecanoyl acyl carrier protein malonyl acyl carrier protein C acyltransferase decarboxylating, EC 2.3.1.179, 2.3.1.180, 2.3.1.41
   Dodecanoyl-ACP + Malonyl-acyl-carrierprotein- -> CO2 + 3-oxotetradecanoyl-acp + ACP  (cytosol_0)
   Genes: MIT1002_01731 or MIT1002_01735 or MIT1002_02538

17. 3R 3 Hydroxytetradecanoyl acyl carrier protein NADP plus oxidoreductase, EC 1.1.1.100, 2.3.1.85, 2.3.1.86
   NADP + HMA <-> NADPH + 3-oxotetradecanoyl-acp  (cytosol_0)
   Genes: MIT1002_01733

18. Tetradecanoyl acyl carrier protein malonyl acyl carrier protein C acyltransferase decarboxylating, EC 2.3.1.179, 2.3.1.180, 2.3.1.41
   Myristoyl-ACP + Malonyl-acyl-carrierprotein- -> CO2 + 3-oxohexadecanoyl-acp + ACP  (cytosol_0)
   Genes: MIT1002_01731 or MIT1002_02538 or MIT1002_01735

19. (3R)-3-Hydroxypalmitoyl-[acyl-carrier-protein]:NADP+ oxidoreductase, EC 1.1.1.100, 2.3.1.85, 2.3.1.86
   NADP + R-3-hydroxypalmitoyl-acyl-carrierprotein- <-> NADPH + 3-oxohexadecanoyl-acp  (cytosol_0)
   Genes: MIT1002_01733

20. 3oxoacyl-acp reductase (c18:0), EC 1.1.1.100
   NADPH + H+ + 3-Oxostearoyl-[acp] <-> NADP + 3-Hydroxystearoyl-[acp]  (cytosol_0)
   Genes: MIT1002_01733

21. (3R)-3-Hydroxybutanoyl-[acyl-carrier-protein] hydro-lyase, EC 4.2.1.58
   (R)-3-Hydroxybutanoyl-[acyl-carrier protein] <-> H2O + But-2-enoyl-[acyl-carrier protein]  (cytosol_0)
   Genes: MIT1002_02041 or MIT1002_01014

22. Butyryl acyl carrier protein malonyl CoA C acyltransferasedecarboxylating oxoacyl and enoyl reducing, EC 1.3.1.9, 2.3.1.86
   NADH + 2 H+ + But-2-enoyl-[acyl-carrier protein] -> NAD + Butyryl-ACP  (cytosol_0)
   Genes: MIT1002_03489

23. (3R)-3-Hydroxypalmitoyl-[acyl-carrier-protein] hydro-lyase, EC 2.3.1.85, 2.3.1.86, 4.2.1.59
   HMA <-> H2O + (2E)-Tetradecenoyl-[acp]  (cytosol_0)
   Genes: MIT1002_02041 or MIT1002_01014

24. Tetradecanoyl acyl carrier protein malonyl CoA C acyltransferasedecarboxylating oxoacyl and enoyl reducing, EC 1.3.1.9, 2.3.1.86
   NADH + 2 H+ + (2E)-Tetradecenoyl-[acp] -> NAD + Myristoyl-ACP  (cytosol_0)
   Genes: MIT1002_03489

25. (3R)-3-Hydroxybutanoyl-[acyl-carrier-protein] hydro-lyase, EC 2.3.1.85, 2.3.1.86, 4.2.1.58
   D-3-Hydroxyhexanoyl-[acp] <-> H2O + (2E)-Hexenoyl-[acp]  (cytosol_0)
   Genes: MIT1002_01014 or MIT1002_02041

26. Hexanoyl acyl carrier protein malonyl CoA C acyltransferasedecarboxylating oxoacyl and enoyl reducing, EC 1.3.1.9, 2.3.1.86
   NADH + H+ + (2E)-Hexenoyl-[acp] -> NAD + Hexanoyl-ACP  (cytosol_0)
   Genes: MIT1002_03489

27. Palmitate:CoA ligase (AMP-forming), EC 6.2.1.3
   ATP + CoA + Palmitate -> PPi + AMP + H+ + Palmitoyl-CoA  (cytosol_0)
   Genes: MIT1002_02588 or MIT1002_02363 or MIT1002_00765

28. (3R)-3-Hydroxybutanoyl-[acyl-carrier-protein] hydro-lyase, EC 2.3.1.85, 2.3.1.86, 4.2.1.58
   D-3-Hydroxydodecanoyl-[acp] <-> H2O + (2E)-Dodecenoyl-[acp]  (cytosol_0)
   Genes: MIT1002_02041 or MIT1002_01014

29. Dodecanoyl acyl carrier protein malonyl CoA C acyltransferasedecarboxylating oxoacyl and enoyl reducing, EC 1.3.1.9, 2.3.1.86
   NADH + 2 H+ + (2E)-Dodecenoyl-[acp] -> NAD + Dodecanoyl-ACP  (cytosol_0)
   Genes: MIT1002_03489

30. Acetyl-CoA:carbon-dioxide ligase (ADP-forming), EC 6.4.1.2
   ATP + Acetyl-CoA + H2CO3 -> ADP + Phosphate + H+ + Malonyl-CoA  (cytosol_0)
   Genes: MIT1002_03943

31. (3R)-3-Hydroxypalmitoyl-[acyl-carrier-protein] hydro-lyase, EC 2.3.1.85, 2.3.1.86, 4.2.1.61
   R-3-hydroxypalmitoyl-acyl-carrierprotein- <-> H2O + (2E)-Hexadecenoyl-[acp]  (cytosol_0)
   Genes: MIT1002_01014 or MIT1002_02041

32. Hexadecanoyl acyl carrier protein malonyl CoA C acyltransferasedecarboxylating oxoacyl and enoyl reducing, EC 1.3.1.9, 2.3.1.86
   NADH + H+ + (2E)-Hexadecenoyl-[acp] -> NAD + hexadecanoyl-acp  (cytosol_0)
   Genes: MIT1002_03489

33. (3R)-3-Hydroxybutanoyl-[acyl-carrier-protein] hydro-lyase, EC 2.3.1.85, 2.3.1.86, 4.2.1.58
   (R)-3-Hydroxydecanoyl-[acyl-carrier protein] <-> H2O + H+ + (2E)-Decenoyl-[acp]  (cytosol_0)
   Genes: MIT1002_02041 or MIT1002_01014

34. Decanoyl acyl carrier protein malonyl CoA C acyltransferasedecarboxylating oxoacyl and enoyl reducing, EC 1.3.1.9, 2.3.1.86
   NADH + 2 H+ + (2E)-Decenoyl-[acp] -> NAD + Decanoyl-ACP  (cytosol_0)
   Genes: MIT1002_03489

Genes: MIT1002_02041, MIT1002_01014, MIT1002_01731, MIT1002_02538, MIT1002_01735, MIT1002_01733, MIT1002_03489, MIT1002_01732, MIT1002_02588, MIT1002_02363, MIT1002_00765, MIT1002_03943

Subsystem: Fatty acid biosynthesis